Phenylalanine metabolism in Porphyromonas gingivalis 381
Subsystem of 1403335.5 (emmamglass/Bacterial_Pathogens_GENRE_Database), a genome-scale metabolic model of Porphyromonas gingivalis 381. It holds 6 reactions and 10 genes.
The model file names no subsystems; reactions are grouped by the subsystem or pathway that their identifiers have in BiGG, VMH, KEGG or MetaCyc, so a group may be only a fragment of its pathway.
Identifiers like metz:METMT2_0222 are KEGG genes, often of other species, which seem to stand in for this genome's matching genes.

1. Phenylalanine Transaminase (rxn38254_c), EC 2.6.1.1, 2.6.1.5, 2.6.1.57
   Phenylpyruvate + L-Glutamate <=> L-Phenylalanine + 2-Oxoglutarate  (cytosol)
   Genes: metz:METMT2_0222 or mdv:C5Q96_00430

2. 2-phenylacetamide amidohydrolase (rxn32389_c), EC 3.5.1.4
   2-Phenylacetamide + H2O + H+ <=> PACT + NH3  (cytosol)
   Genes: lagg:B0E33_10030 or vei:Veis_0353

3. Phenylacetate-Coa Ligase (rxn30045_c), EC 6.2.1.30
   ATP + CoA + PACT => Phenylacetyl-CoA + PPi + AMP + 2 H+  (cytosol)
   Genes: pgn:PGN_0228 or dwd:DSCW_47150 or dba:Dbac_1405

4. Phenylacetyl-Coa:Oxygen Oxidoreductase (1,2-Epoxidizing) (rxn16679_c), EC 1.14.13.149
   NADPH + O2 + H+ + Phenylacetyl-CoA => 2-(1,2-Epoxy-1,2-dihydrophenyl)acetyl-CoA + H2O + NADP  (cytosol)
   Genes: nib:GU926_05930

5. 3-Hydroxyadipyl-Coa Dehydrogenase (rxn37809_c), EC 1.1.1.157, 1.1.1.35
   (3S)-3-Hydroxyadipyl-CoA + NAD <=> 3-Oxoadipyl-CoA + NADH + H+  (cytosol)
   Genes: pgn:PGN_1176

6. Caffeoyl-CoA O-methyltransferase (rxn33688_c), EC 2.1.1.104
   Caffeoyl-CoA + S-Adenosyl-L-methionine <=> Feruloyl-CoA + S-Adenosyl-homocysteine + H+  (cytosol)
   Genes: pgn:PGN_0387